One subsystem of Path2Models BMID000000140408, a genome-scale metabolic model of Salmonella enterica subsp. enterica serovar Paratyphi B: 28 reactions and 24 genes.
The model assigns no subsystems; reactions are grouped by the KEGG pathway of their KEGG reaction, so a group may be only a fragment of its pathway. Arrows are two-way because the pipeline did not curate directions.

- alpha-(3-methylbut-2-en-1-yl)-omega-{[hydroxy(phosphonooxy)phosphoryl]oxy}poly[(2E)-2-methylbut-2-ene-1,4-diyl] + 4-hydroxybenzoate ⇌ 4-Hydroxy-3-polyprenylbenzoate + diphosphate + 2 protium(1+) in the intracellular. Polyisopentenylpyrolinate:4-hydroxybenzoate nonaprenyltransferase (EC 2.5.1.39), encoded by spq:SPAB_05217. PMID 9847135.
- 2-Polyprenylphenol + dioxidocarbon ⇌ 4-Hydroxy-3-polyprenylbenzoate in the intracellular. 4-hydroxy-3-polyprenylbenzoate carboxy-lyase, encoded by spq:SPAB_00615 or spq:SPAB_03633 or spq:SPAB_04935. PMID 9847135.
- 2-Succinyl-5-enolpyruvyl-6-hydroxy-3-cyclohexene-1-carboxylate ⇌ (1R,6R)-2-(3-carboxylatopropanoyl)-6-hydroxycyclohexa-2,4-diene-1-carboxylate + pyruvate + 3 protium(1+) in the intracellular. 2-succinyl-6-hydroxy-2,4-cyclohexadiene-1-carboxylate synthase (EC 4.2.99.20), encoded by spq:SPAB_00673. PMID 9847135.
- 4-hydroxybenzoate + pyruvate ⇌ chorismate in the intracellular. chorismate pyruvate-lyase (4-hydroxybenzoate-forming) (EC 4.1.3.40), encoded by spq:SPAB_05216. PMID 9847135.
- chorismate ⇌ isochorismate in the intracellular. chorismate hydroxymutase (EC 5.4.4.2), encoded by spq:SPAB_00671 or spq:SPAB_02968 or GCXI-848 or GCXI-3139. PMID 9847135.
- isochorismate + 2-oxopentanedioic acid + 4 protium(1+) ⇌ 2-Succinyl-5-enolpyruvyl-6-hydroxy-3-cyclohexene-1-carboxylate + dioxidocarbon in the intracellular. 2-succinyl-5-enolpyruvyl-6-hydroxy-3-cyclohexene-1-carboxylate synthase (EC 2.2.1.9), encoded by spq:SPAB_00672. PMID 9847135.
- 4-hydroxy-3-[(2E,6E,10E,14E,18E,22E,26E)-3,7,11,15,19,23,27,31-octamethyldotriaconta-2,6,10,14,18,22,26,30-octaen-1-yl]benzoic acid + protium(1+) ⇌ 2-octaprenylphenol + dioxidocarbon in the intracellular. 3-octaprenyl-4-hydroxybenzoate carboxy-lyase, encoded by spq:SPAB_00615 or spq:SPAB_03633 or spq:SPAB_04935. PMID 9847135.
- 1,4-dihydroxy-2-naphthoate + (2E,6E,10E,14E,18E,22E,26E)-3,7,11,15,19,23,27,31-octamethyldotriaconta-2,6,10,14,18,22,26,30-octaen-1-yl trihydrogen diphosphate ⇌ a 2-demethylmenaquinone + diphosphate + dioxidocarbon in the intracellular. all-trans-polyprenyl diphosphate:1,4-dihydroxy-2-naphthoate polyprenyltransferase (EC 2.5.1.74), encoded by spq:SPAB_05067. PMID 9847135.
- 1,4-dihydroxy-2-naphthoate + (2E)-3,7,11,15-tetramethylhexadec-2-en-1-yl trihydrogen diphosphate ⇌ 2-[(2E,7R,11R)-3,7,11,15-tetramethylhexadec-2-en-1-yl]naphthalene-1,4-dione + dioxidocarbon + diphosphate in the intracellular. R06858, encoded by spq:SPAB_05067. PMID 9847135.
- 2-[(2E,7R,11R)-3,7,11,15-tetramethylhexadec-2-en-1-yl]naphthalene-1,4-dione + [(3S)-3-amino-3-carboxypropyl](5'-deoxyadenosin-5'-yl)(methyl)sulfonium ⇌ phylloquinone + S-(5'-deoxyadenosin-5'-yl)-L-homocysteine + protium(1+) in the intracellular. R06859 (EC 2.1.1.163), encoded by spq:SPAB_04926. PMID 9847135.
- 2-Polyprenyl-6-hydroxyphenol + [(3S)-3-amino-3-carboxypropyl](5'-deoxyadenosin-5'-yl)(methyl)sulfonium ⇌ 2-Polyprenyl-6-methoxyphenol + S-(5'-deoxyadenosin-5'-yl)-L-homocysteine + protium(1+) in the intracellular. S-adenosyl-L-methionine:3-polyprenylcatechol 1-O-methyltransferase (EC 2.1.1.222), encoded by spq:SPAB_00710. PMID 9847135.
- 3-(all-trans-octaprenyl)benzene-1,2-diol + [(3S)-3-amino-3-carboxypropyl](5'-deoxyadenosin-5'-yl)(methyl)sulfonium ⇌ 2-methoxy-6-(all-trans-octaprenyl)phenol + S-(5'-deoxyadenosin-5'-yl)-L-homocysteine + protium(1+) in the intracellular. S-adenosyl-L-methionine:3-(all-trans-octaprenyl)benzene-1,2-diol 2-O-methyltransferase (EC 2.1.1.222), encoded by spq:SPAB_00710. PMID 9847135.
- 2-Polyprenyl-3-methyl-5-hydroxy-6-methoxy-1,4-benzoquinone + [(3S)-3-amino-3-carboxypropyl](5'-deoxyadenosin-5'-yl)(methyl)sulfonium ⇌ a ubiquinone + S-(5'-deoxyadenosin-5'-yl)-L-homocysteine in the intracellular. R08781 (EC 2.1.1.114), encoded by spq:SPAB_00710. PMID 9847135.
- 2-hydroxy-6-methyl-3-methoxy-5-[(2E,6E,10E,14E,18E,22E,26E)-3,7,11,15,19,23,27,31-octamethyldotriaconta-2,6,10,14,18,22,26,30-octaen-1-yl]cyclohexa-2,5-diene-1,4-dione + [(3S)-3-amino-3-carboxypropyl](5'-deoxyadenosin-5'-yl)(methyl)sulfonium ⇌ Ubiquinone-8 + S-(5'-deoxyadenosin-5'-yl)-L-homocysteine + protium(1+) in the intracellular. R05614 (EC 2.1.1.64), encoded by spq:SPAB_00710. PMID 9847135.
- a 2-demethylmenaquinone + [(3S)-3-amino-3-carboxypropyl](5'-deoxyadenosin-5'-yl)(methyl)sulfonium ⇌ Menaquinone + S-(5'-deoxyadenosin-5'-yl)-L-homocysteine in the intracellular. S-adenosyl-L-methione:demethylmenaquinone methyltransferase (EC 2.1.1.163), encoded by spq:SPAB_04926. PMID 9847135.
- 2-Polyprenyl-6-methoxy-1,4-benzoquinone + [(3S)-3-amino-3-carboxypropyl](5'-deoxyadenosin-5'-yl)(methyl)sulfonium ⇌ 2-Polyprenyl-3-methyl-6-methoxy-1,4-benzoquinone + S-(5'-deoxyadenosin-5'-yl)-L-homocysteine + protium(1+) in the intracellular. R08774 (EC 2.1.1.201), encoded by spq:SPAB_04926. PMID 9847135.
- 2-methoxy-6-[(2E,6E,10E,14E,18E,22E,26E)-3,7,11,15,19,23,27,31-octamethyldotriaconta-2,6,10,14,18,22,26,30-octaen-1-yl]-1,4-benzoquinone + [(3S)-3-amino-3-carboxypropyl](5'-deoxyadenosin-5'-yl)(methyl)sulfonium ⇌ 3-methyl-6-methoxy-2-all-trans-octaprenyl-1,4-benzoquinone + S-(5'-deoxyadenosin-5'-yl)-L-homocysteine + protium(1+) in the intracellular. methyltransferase (EC 2.1.1.201), encoded by spq:SPAB_04926. PMID 9847135.
- 3-methyl-6-methoxy-2-all-trans-octaprenyl-1,4-benzoquinone + O2 + 2'-O-phosphonatoadenosine 5'-{3-[1-(3-carbamoyl-1,4-dihydropyridin-1-yl)-1,4-anhydro-D-ribitol-5-yl] diphosphate} + H(+) ⇌ 2-hydroxy-6-methyl-3-methoxy-5-[(2E,6E,10E,14E,18E,22E,26E)-3,7,11,15,19,23,27,31-octamethyldotriaconta-2,6,10,14,18,22,26,30-octaen-1-yl]cyclohexa-2,5-diene-1,4-dione + 2'-O-phosphonatoadenosine 5'-{3-[1-(3-carbamoylpyridinio)-1,4-anhydro-D-ribitol-5-yl] diphosphate} + H2O in the intracellular. 2-Octaprenyl-3-methyl-6-methoxy-1,4-benzoquinone ,NADPH2:oxygen oxidoreductase, encoded by spq:SPAB_02875. PMID 9847135.
- 2-Polyprenylphenol + O2 + 2'-O-phosphonatoadenosine 5'-{3-[1-(3-carbamoyl-1,4-dihydropyridin-1-yl)-1,4-anhydro-D-ribitol-5-yl] diphosphate} + protium(1+) ⇌ 2-Polyprenyl-6-hydroxyphenol + 2'-O-phosphonatoadenosine 5'-{3-[1-(3-carbamoylpyridinio)-1,4-anhydro-D-ribitol-5-yl] diphosphate} + H2O in the intracellular. 2-polyprenylphenol,NADPH:oxygen oxidoreductase (6-hydroxylating), encoded by spq:SPAB_04928. PMID 9847135.
- 2-octaprenylphenol + O2 + 2'-O-phosphonatoadenosine 5'-{3-[1-(3-carbamoyl-1,4-dihydropyridin-1-yl)-1,4-anhydro-D-ribitol-5-yl] diphosphate} + H(+) ⇌ 3-(all-trans-octaprenyl)benzene-1,2-diol + 2'-O-phosphonatoadenosine 5'-{3-[1-(3-carbamoylpyridinio)-1,4-anhydro-D-ribitol-5-yl] diphosphate} + H2O in the intracellular. R04987, encoded by spq:SPAB_04928. PMID 9847135.
- 2-methoxy-6-(all-trans-octaprenyl)phenol + 2 O2 + 2 2'-O-phosphonatoadenosine 5'-{3-[1-(3-carbamoyl-1,4-dihydropyridin-1-yl)-1,4-anhydro-D-ribitol-5-yl] diphosphate} + 2 protium(1+) ⇌ 2-methoxy-6-[(2E,6E,10E,14E,18E,22E,26E)-3,7,11,15,19,23,27,31-octamethyldotriaconta-2,6,10,14,18,22,26,30-octaen-1-yl]-1,4-benzoquinone + 2 2'-O-phosphonatoadenosine 5'-{3-[1-(3-carbamoylpyridinio)-1,4-anhydro-D-ribitol-5-yl] diphosphate} + 3 H2O in the intracellular. R04989, encoded by spq:SPAB_03810. PMID 9847135.
- 2-Polyprenyl-3-methyl-6-methoxy-1,4-benzoquinone + O2 + 2'-O-phosphonatoadenosine 5'-{3-[1-(3-carbamoyl-1,4-dihydropyridin-1-yl)-1,4-anhydro-D-ribitol-5-yl] diphosphate} + H(+) ⇌ 2-Polyprenyl-3-methyl-5-hydroxy-6-methoxy-1,4-benzoquinone + 2'-O-phosphonatoadenosine 5'-{3-[1-(3-carbamoylpyridinio)-1,4-anhydro-D-ribitol-5-yl] diphosphate} + H2O in the intracellular. R08775, encoded by spq:SPAB_02875. PMID 9847135.
- 3'-phosphonatoadenosine 5'-{3-[(3R)-4-({3-[(2-{[2-(3-carboxylatopropanoyl)benzoyl]sulfanyl}ethyl)amino]-3-oxopropyl}amino)-3-hydroxy-2,2-dimethyl-4-oxobutyl] diphosphate} + protium(1+) ⇌ 3'-phosphonatoadenosine 5'-{3-[(3R)-4-{[3-({2-[(1,4-dihydroxy-2-naphthoyl)sulfanyl]ethyl}amino)-3-oxopropyl]amino}-3-hydroxy-2,2-dimethyl-4-oxobutyl]diphosphate} + H2O in the intracellular. 4-(2-carboxyphenyl)-4-oxobutanoyl-CoA dehydratase (cyclizing) (EC 4.1.3.36), encoded by spq:SPAB_00674. PMID 9847135.
- ATP(3-) + 2-succinylbenzoate + 3'-phosphonatoadenosine 5'-{3-[(3R)-3-hydroxy-2,2-dimethyl-4-oxo-4-({3-oxo-3-[(2-sulfanylethyl)amino]propyl}amino)butyl] diphosphate} ⇌ 5'-O-phosphonatoadenosine + diphosphate + 3'-phosphonatoadenosine 5'-{3-[(3R)-4-({3-[(2-{[2-(3-carboxylatopropanoyl)benzoyl]sulfanyl}ethyl)amino]-3-oxopropyl}amino)-3-hydroxy-2,2-dimethyl-4-oxobutyl] diphosphate} + protium(1+) in the intracellular. O-Succinylbenzoate:CoA ligase (AMP-forming) (EC 6.2.1.26), encoded by spq:SPAB_00676. PMID 9847135.
- (2E,6E,10E,14E,18E,22E,26E)-3,7,11,15,19,23,27,31-octamethyldotriaconta-2,6,10,14,18,22,26,30-octaen-1-yl trihydrogen diphosphate + 4-hydroxybenzoate ⇌ 4-hydroxy-3-[(2E,6E,10E,14E,18E,22E,26E)-3,7,11,15,19,23,27,31-octamethyldotriaconta-2,6,10,14,18,22,26,30-octaen-1-yl]benzoic acid + diphosphate + protium(1+) in the intracellular. all-trans-octaprenyl-diphosphate:4-hydroxybenzoate 3-octaprenyltransferase, encoded by spq:SPAB_05217. PMID 9847135.
- 2-Polyprenyl-6-methoxyphenol + O2 ⇌ 2-Polyprenyl-6-methoxy-1,4-benzoquinone + H2O in the intracellular. R08773, encoded by spq:SPAB_03810. PMID 9847135.
- (1R,6R)-2-(3-carboxylatopropanoyl)-6-hydroxycyclohexa-2,4-diene-1-carboxylate ⇌ 2-succinylbenzoate + H2O in the intracellular. (1R,6R)-6-hydroxy-2-succinylcyclohexa-2,4-diene-1-carboxylate hydrolyase (2-succinylbenzoate-forming) (EC 4.2.1.113), encoded by spq:SPAB_00675 or GCXI-852. PMID 9847135.
- L-tyrosine + 2-oxopentanedioic acid ⇌ 3-(4-hydroxyphenyl)-2-oxopropanoate + L-glutamate in the intracellular. L-tyrosine:2-oxoglutarate aminotransferase (EC 2.6.1.1), encoded by spq:SPAB_02515 or spq:SPAB_05233 or spq:SPAB_00960. PMID 9847135.

Subsystem: Ubiquinone and other terpenoid-quinone biosynthesis